Cardiolipin Biosynthesis CL(11:0/i-20:0/a-21:0/25:0) (SMP0188827)

Organism: Homo sapiens
Category: Metabolite Pathway / Metabolic

Summary:
Cardiolipin (CL) is an important component of the inner mitochondrial membrane where it constitutes about 20% of the total lipid composition. It is essential for the optimal function of numerous enzymes that are involved in mitochondrial energy metabolism (Wikipedia). Cardiolipin biosynthesis occurs mainly in the mitochondria, but there also exists an alternative synthesis route for CDP-diacylglycerol that takes place in the endoplasmic reticulum. This second route may supplement this pathway. All membrane-localized enzymes are coloured dark green in the image. First, dihydroxyacetone phosphate (or glycerone phosphate) from glycolysis is used by the cytosolic enzyme glycerol-3-phosphate dehydrogenase [NAD(+)] to synthesize sn-glycerol 3-phosphate. Second, the mitochondrial outer membrane enzyme glycerol-3-phosphate acyltransferase esterifies an acyl-group to the sn-1 position of sn-glycerol 3-phosphate to form 1-acyl-sn-glycerol 3-phosphate (lysophosphatidic acid or LPA). Third, the enzyme 1-acyl-sn-glycerol-3-phosphate acyltransferase converts LPA into phosphatidic acid (PA or 1,2-diacyl-sn-glycerol 3-phosphate) by esterifying an acyl-group to the sn-2 position of the glycerol backbone. PA is then transferred to the inner mitochondrial membrane to continue cardiolipin synthesis. Fourth, magnesium-dependent phosphatidate cytidylyltransferase catalyzes the conversion of PA into CDP-diacylglycerol. Fifth, CDP-diacylglycerol--glycerol-3-phosphate 3-phosphatidyltransferase synthesizes phosphatidylglycerophosphate (PGP). Sixth, phosphatidylglycerophosphatase and protein-tyrosine phosphatase dephosphorylates PGP to form phosphatidylglycerol (PG). Last, cardiolipin synthase catalyzes the synthesis of cardiolipin by transferring a phosphatidyl group from a second CDP-diacylglycerol to PG. It requires a divalent metal cation cofactor.

References:
PMID 16678169, PMID 21173190, PMID 22409430, PMID 18238778, PMID 24549054, PMID 7772607, PMID 14702039, PMID 17974005